Starch and sucrose metabolism in Holdemania filiformis
Subsystem of 61171.0 (lanl/friendlyNets), a genome-scale metabolic model of Holdemania filiformis. It holds 6 reactions and 12 genes.
The model file names no subsystems; reactions are grouped by the subsystem or pathway that their identifiers have in BiGG, VMH, KEGG or MetaCyc, so a group may be only a fragment of its pathway.

1. Maltose alpha-D-glucosylmutase (rxn01134_c0), EC 5.4.99.16
   Maltose <=> TRHL  (cytosol)
   Genes: WP_270191983.1

2. ATP:alpha-D-glucose-1-phosphate adenylyltransferase (rxn00695_c0), EC 2.7.7.27
   ATP + Glucose-1-phosphate => ADPglucose + PPi  (cytosol)
   Genes: WP_039863674.1 and WP_006057611.1

3. Maltose:phosphate 1-beta-D-glucosyltransferase (rxn01132_c0), EC 2.4.1.8
   Phosphate + Maltose <=> beta-D-Glucose 1-phosphate + D-Glucose  (cytosol)
   Genes: WP_006057592.1

4. CTP:alpha-D-glucose-1-phosphate cytidylyltransferase (rxn00702_c0), EC 2.7.7.33
   CTP + Glucose-1-phosphate => PPi + CDP-glucose  (cytosol)
   Genes: WP_006059955.1

5. Maltose-6'-phosphate 6-phosphoglucohydrolase (rxn00607_c0), EC 3.2.1.122
   H2O + maltose-6-phosphate => D-Glucose + D-glucose-6-phosphate  (cytosol)
   Genes: WP_270190130.1 or WP_270190745.1

6. cellobiose glucohydrolase (rxn00222_c0), EC 3.2.1.21, 3.2.1.74
   CELB + H2O => 2 D-Glucose  (cytosol)
   Genes: WP_270191453.1 or WP_270191452.1 or WP_270191464.1 or WP_270191620.1 or WP_270191463.1